tarmodelspombe (hongzhonglu/AlphaGEM): Starch and sucrose metabolism
Organism: an organism or community that the file does not name
17 reactions and 36 genes.

reaction | equation | compartment | EC | gene rule | PMID
1,3-beta-glucan synthase | UDP-D-glucose [cytosol] → (1->3)-beta-D-glucan [ce] + H+ [cytosol] + UDP [cytosol] | several | 2.4.1.34 | (Q9HE04 and Q10287) or (Q10133 and Q10287) or (Q874R1 and Q10287) or (Q01112 and Q10287) or (O13928 and Q10287) or (P17610 and Q10287) or (O94655 and Q10287) or (P11620 and Q10287) or (P08647 and Q10287) or (P17608 and Q10287) or (O94363 and Q10287) or (Q9HDY0 and Q10287) or (P36586 and Q10287) or (P87027 and Q10287) or (Q09914 and Q10287) or (Q9HE04 and Q9P377) or (Q10133 and Q9P377) or (Q874R1 and Q9P377) or (Q01112 and Q9P377) or (O13928 and Q9P377) or (P17610 and Q9P377) or (O94655 and Q9P377) or (P11620 and Q9P377) or (P08647 and Q9P377) or (P17608 and Q9P377) or (O94363 and Q9P377) or (Q9HDY0 and Q9P377) or (P36586 and Q9P377) or (P87027 and Q9P377) or (Q09914 and Q9P377) or (Q9HE04 and O74475) or (Q9HE04 and O13967) or (Q10133 and O74475) or (Q10133 and O13967) or (Q874R1 and O74475) or (Q874R1 and O13967) or (Q01112 and O74475) or (Q01112 and O13967) or (O13928 and O74475) or (O13928 and O13967) or (P17610 and O74475) or (P17610 and O13967) or (O94655 and O74475) or (O94655 and O13967) or (P11620 and O74475) or (P11620 and O13967) or (P08647 and O74475) or (P08647 and O13967) or (P17608 and O74475) or (P17608 and O13967) or (O94363 and O74475) or (O94363 and O13967) or (Q9HDY0 and O74475) or (Q9HDY0 and O13967) or (P36586 and O74475) or (P36586 and O13967) or (P87027 and O74475) or (P87027 and O13967) or (Q09914 and O74475) or (Q09914 and O13967) | 7649185
1,6-beta-glucan synthase | UDP-D-glucose [cytosol] → (1->6)-beta-D-glucan [ce] + H+ [cytosol] + UDP [cytosol] | several | - | O13941 or O13789 | 8321211
alpha,alpha-trehalase | H2O + trehalose → 2 D-glucose | vacuole | 3.2.1.28 | O42893 | -
alpha,alpha-trehalose-phosphate synthase (UDP-forming) | D-glucose 6-phosphate + UDP-D-glucose → alpha,alpha-trehalose 6-phosphate + H+ + UDP | cytosol | 2.4.1.15, 3.1.3.12 | (P40387 and P78875 and Q9UUI7) or (P40387 and O14145 and Q9UUI7) | 21623372
trehalose-phosphatase | alpha,alpha-trehalose 6-phosphate + H2O → phosphate + trehalose | cytosol | 2.4.1.15, 3.1.3.12 | (P40387 and P78875 and Q9UUI7) or (P40387 and O14145 and Q9UUI7) | 21623372
alpha,alpha-trehalase | H2O + trehalose → 2 D-glucose | cytosol | 3.2.1.28 | O42893 | 8764988
sucrose glucohydrolase | H2O + sucrose ⇌ D-fructose + D-glucose | cytosol | 3.2.1.10 | Q10427 or O13996 or Q9URZ0 or Q9P6J3 | -
Isomaltose 6-alpha-D-glucanohydrolase | H2O + Isomaltose ⇌ D-glucose + alpha-D-Glucose | cytosol | 3.2.1.10 | Q10427 or O13996 or Q9URZ0 or Q9P6J3 | -
Dextrin 6-alpha-D-glucanohydrolase | 2 H2O + Dextrin ⇌ 2 D-glucose | cytosol | 3.2.1.10 | Q10427 or O13996 or Q9URZ0 or Q9P6J3 | -
Oligo-1,6-glucosidase IMA2 (EC 3.2.1.10) (Alpha-glucosidase) (Isomaltase 2) | H2O + Starch ⇌ 2 alpha-D-Glucose | cytosol | 3.2.1.10 | Q10427 or O13996 or Q9URZ0 or Q9P6J3 | -
alpha-glucosidase | H2O + maltose → 2 D-glucose | cytosol | 3.2.1.10, 3.2.1.20 | Q10427 or O13996 or Q9URZ0 or O42918 or Q9P6J3 | -
exo-1,3-beta-glucan glucohydrase | (1->3)-beta-D-glucan + H2O → D-glucose | extracellular space | 3.2.1.58, 3.2.1.6 | O13990 or Q9URU6 | 8458852
alpha-glucosidase | H2O + turanose ⇌ D-fructose + D-glucose | extracellular space | 3.2.1.20 | Q10427 or O13996 or Q9URZ0 or O42918 or Q9P6J3 | -
glucan 1,4-alpha-glucosidase, vacuole | glycogen + H2O → D-glucose | vacuole | 3.2.1.3 | O60087 | 11486014
sucrose hydrolyzing enxyme | H2O + sucrose → D-fructose + D-glucose | extracellular space | 3.2.1.26 | O42878 or O59852 | -
alpha-glucosidase | H2O + 6-O-alpha-D-glucopyranosyl-D-fructofuranose → D-fructose + D-glucose | cytosol | 3.2.1.20 | - | -
Maltodextrin glucosidase (maltotriose) | H2O + alpha-maltotriose → D-glucose + maltose | extracellular space | 3.2.1.20 | Q10427 or O13996 or Q9URZ0 or O42918 or Q9P6J3 | -

Genes: Q9HE04, Q10287, Q10133, Q874R1, Q01112, O13928, P17610, O94655, P11620, P08647, P17608, O94363, Q9HDY0, P36586, P87027, Q09914, Q9P377, O74475, O13967, O13941, O13789, O42893, P40387, P78875, Q9UUI7, O14145, Q10427, O13996, Q9URZ0, O42918, Q9P6J3, O13990, Q9URU6, O60087, O42878, O59852